Transport in an organism or community that the file does not name
Subsystem of YT_bin_22_pep (JianfengLiu1/Biohydrogen_GEMs_iMeta), a genome-scale metabolic model of an organism or community that the file does not name. It holds 83 reactions and 75 genes.
The model file names no subsystems; reactions are grouped by the subsystem or pathway that their identifiers have in BiGG, VMH, KEGG or MetaCyc, so a group may be only a fragment of its pathway.

reaction | equation | compartment | EC | gene rule | PMID
L-alanine transport via ABC system | L-Alanine [extracellular space] + ATP [cytosol] + H2O [cytosol] -> ADP [cytosol] + L-Alanine [cytosol] + H+ [cytosol] + Phosphate [cytosol] | several | - | YT_bin_22_GM000395 and YT_bin_22_GM000805 and YT_bin_22_GM000806 and YT_bin_22_GM000807 | -
L-arabinose transport via proton symport | L-Arabinose [extracellular space] + H+ [extracellular space] -> L-Arabinose [cytosol] + H+ [cytosol] | several | - | YT_bin_22_GM003062 | -
Calcium efflux  via ABC system | ATP [cytosol] + Calcium [cytosol] + H2O [cytosol] -> ADP [cytosol] + Calcium [extracellular space] + H+ [cytosol] + Phosphate [cytosol] | several | 3.6.3.8 | YT_bin_22_GM003120 | -
Cellobiose transport via ATP transporter | ATP [cytosol] + Cellobiose [extracellular space] + H2O [cytosol] -> ADP [cytosol] + Cellobiose [cytosol] + H+ [cytosol] + Phosphate [cytosol] | several | - | (YT_bin_22_GM001913 and YT_bin_22_GM001914 and YT_bin_22_GM001915 and YT_bin_22_GM001916) or (YT_bin_22_GM001913 and YT_bin_22_GM001914 and YT_bin_22_GM001915 and YT_bin_22_GM001916 and YT_bin_22_GM001917) | -
Choline transport via ABC system | ATP [cytosol] + Choline [extracellular space] + H2O [cytosol] -> ADP [cytosol] + Choline [cytosol] + H+ [cytosol] + Phosphate [cytosol] | several | - | YT_bin_22_GM000933 or YT_bin_22_GM002708 | -
Choline sulfate transport in via ABC system | ATP [cytosol] + Choline sulfate [extracellular space] + H2O [cytosol] -> ADP [cytosol] + Choline sulfate [cytosol] + H+ [cytosol] + Phosphate [cytosol] | several | - | YT_bin_22_GM000933 or YT_bin_22_GM002708 | -
L-cysteine transport via ABC system | ATP [cytosol] + L-Cysteine [extracellular space] + H2O [cytosol] -> ADP [cytosol] + L-Cysteine [cytosol] + H+ [cytosol] + Phosphate [cytosol] | several | 3.6.3.21 | YT_bin_22_GM000093 | -
Copper export via ATPase | ATP [cytosol] + Copper [cytosol] + H2O [cytosol] -> ADP [cytosol] + Copper [extracellular space] + H+ [cytosol] + Phosphate [cytosol] | several | 3.6.3.4 | YT_bin_22_GM002626 | -
Dextrin transport in via proton symport | Dextrin [extracellular space] + H+ [extracellular space] -> Dextrin [cytosol] + H+ [cytosol] | several | - | - | -
Dipeptide transport via ABC system  ala asp | Ala L asp L [extracellular space] + ATP [cytosol] + H2O [cytosol] -> ADP [cytosol] + Ala L asp L [cytosol] + H+ [cytosol] + Phosphate [cytosol] | several | - | YT_bin_22_GM003247 and YT_bin_22_GM003251 | -
Dipeptide transport via ABC system  gly glu | ATP [cytosol] + Gly glu L [extracellular space] + H2O [cytosol] -> ADP [cytosol] + Gly glu L [cytosol] + H+ [cytosol] + Phosphate [cytosol] | several | - | YT_bin_22_GM003247 and YT_bin_22_GM003251 | -
Dipeptide transport via ABC system  met ala | ATP [cytosol] + H2O [cytosol] + Met L ala L C8H16N2O3S [extracellular space] -> ADP [cytosol] + H+ [cytosol] + Met L ala L C8H16N2O3S [cytosol] + Phosphate [cytosol] | several | - | YT_bin_22_GM003247 and YT_bin_22_GM003251 | -
Dipeptide transport via ABC system  gly asp | ATP [cytosol] + Gly asp L [extracellular space] + H2O [cytosol] -> ADP [cytosol] + Gly asp L [cytosol] + H+ [cytosol] + Phosphate [cytosol] | several | - | YT_bin_22_GM003247 and YT_bin_22_GM003251 | -
Dipeptide transport via ABC system  gly pro L | ATP [cytosol] + Gly pro L C7H12N2O3 [extracellular space] + H2O [cytosol] -> ADP [cytosol] + Gly pro L C7H12N2O3 [cytosol] + H+ [cytosol] + Phosphate [cytosol] | several | - | YT_bin_22_GM003247 and YT_bin_22_GM003251 | -
Dipeptide transport via ABC system  cgly | ATP [cytosol] + Cys Gly [extracellular space] + H2O [cytosol] -> ADP [cytosol] + Cys Gly [cytosol] + H+ [cytosol] + Phosphate [cytosol] | several | - | YT_bin_22_GM003247 and YT_bin_22_GM003251 | -
Dipeptide transport via ABC system  ala glu | Ala L glu L [extracellular space] + ATP [cytosol] + H2O [cytosol] -> ADP [cytosol] + Ala L glu L [cytosol] + H+ [cytosol] + Phosphate [cytosol] | several | - | YT_bin_22_GM003247 and YT_bin_22_GM003251 | -
Dipeptide transport via ABC system  gly asn | ATP [cytosol] + Gly asn L [extracellular space] + H2O [cytosol] -> ADP [cytosol] + Gly asn L [cytosol] + H+ [cytosol] + Phosphate [cytosol] | several | - | YT_bin_22_GM003247 and YT_bin_22_GM003251 | -
Iron (III) transport via ABC system | ATP [cytosol] + Iron (Fe3+) [extracellular space] + H2O [cytosol] -> ADP [cytosol] + Iron (Fe3+) [cytosol] + H+ [cytosol] + Phosphate [cytosol] | several | 3.6.3.30 | YT_bin_22_GM000029 or YT_bin_22_GM001380 | -
Galactomannan transport via ABC system | ATP [cytosol] + Galactomannan(n=4 repeat units mannose, alpha-1,4 man) [extracellular space] + H2O [cytosol] -> ADP [cytosol] + Galactomannan(n=4 repeat units mannose, alpha-1,4 man) [cytosol] + H+ [cytosol] + Phosphate [cytosol] | several | - | YT_bin_22_GM003247 and YT_bin_22_GM003248 | -
Galactomannan transport via ABC system | ATP [cytosol] + Galactomannan(n=6 repeat units mannose, alpha-1,4 man) [extracellular space] + H2O [cytosol] -> ADP [cytosol] + Galactomannan(n=6 repeat units mannose, alpha-1,4 man) [cytosol] + H+ [cytosol] + Phosphate [cytosol] | several | - | YT_bin_22_GM003247 and YT_bin_22_GM003248 | -
Glucomannan transport via ABC system | ATP [cytosol] + Glucomannan (n=4 repeat units, glc beta-1,4 man) [extracellular space] + H2O [cytosol] -> ADP [cytosol] + Glucomannan (n=4 repeat units, glc beta-1,4 man) [cytosol] + H+ [cytosol] + Phosphate [cytosol] | several | - | YT_bin_22_GM003247 and YT_bin_22_GM003248 | -
Glucomannan transport via ABC system | ATP [cytosol] + Glucomannan (n=6 repeat units, glc beta-1,4 man) [extracellular space] + H2O [cytosol] -> ADP [cytosol] + Glucomannan (n=6 repeat units, glc beta-1,4 man) [cytosol] + H+ [cytosol] + Phosphate [cytosol] | several | - | YT_bin_22_GM003247 and YT_bin_22_GM003248 | -
D-glucose transport via ABC system | ATP [cytosol] + D-Glucose [extracellular space] + H2O [cytosol] -> ADP [cytosol] + D-Glucose [cytosol] + H+ [cytosol] + Phosphate [cytosol] | several | 3.6.3.17 | YT_bin_22_GM003062 and YT_bin_22_GM003063 | -
L-glutamine transport via ABC system | ATP [cytosol] + L-Glutamine [extracellular space] + H2O [cytosol] -> ADP [cytosol] + L-Glutamine [cytosol] + H+ [cytosol] + Phosphate [cytosol] | several | 3.6.3.21 | YT_bin_22_GM004135 or (YT_bin_22_GM000093 and YT_bin_22_GM001380) | -
Glucan transport via ATP transporter | ATP [cytosol] + Beta-1,3/1,4-glucan (Barley, n=6, Glc beta1->3,4 Glc) [extracellular space] + H2O [cytosol] -> ADP [cytosol] + Beta-1,3/1,4-glucan (Barley, n=6, Glc beta1->3,4 Glc) [cytosol] + H+ [cytosol] + Phosphate [cytosol] | several | - | YT_bin_22_GM001674 and YT_bin_22_GM001675 and YT_bin_22_GM001676 and YT_bin_22_GM001677 | -
Glucan transport via ATP transporter | ATP [cytosol] + Beta-1,3/1,4-glucan (Barley, n=4, Glc beta1->3,4 Glc) [extracellular space] + H2O [cytosol] -> ADP [cytosol] + Beta-1,3/1,4-glucan (Barley, n=4, Glc beta1->3,4 Glc) [cytosol] + H+ [cytosol] + Phosphate [cytosol] | several | - | YT_bin_22_GM001674 and YT_bin_22_GM001675 and YT_bin_22_GM001676 and YT_bin_22_GM001677 | -
L-glutamate transport via ABC system | ATP [cytosol] + L-Glutamate [extracellular space] + H2O [cytosol] -> ADP [cytosol] + L-Glutamate [cytosol] + H+ [cytosol] + Phosphate [cytosol] | several | 3.6.3.21 | YT_bin_22_GM001066 | -
Glycine betaine transport via ABC system | ATP [cytosol] + Glycine betaine [extracellular space] + H2O [cytosol] -> ADP [cytosol] + Glycine betaine [cytosol] + H+ [cytosol] + Phosphate [cytosol] | several | - | YT_bin_22_GM002708 | -
Sn-Glycerol 3-phosphate transport via ABC system | ATP [cytosol] + Glycerol 3-phosphate [extracellular space] + H2O [cytosol] -> ADP [cytosol] + Glycerol 3-phosphate [cytosol] + H+ [cytosol] + Phosphate [cytosol] | several | 3.6.3.20 | YT_bin_22_GM003062 | -
Glutathione transport | ATP [cytosol] + Reduced glutathione [extracellular space] + H2O [cytosol] -> ADP [cytosol] + Reduced glutathione [cytosol] + H+ [cytosol] + Phosphate [cytosol] | several | - | YT_bin_22_GM000093 or YT_bin_22_GM003841 | -
H2s transport (diffusion) | Hydrogen sulfide [cytosol] <-> Hydrogen sulfide [extracellular space] | several | - | none (spontaneous) | -
L-isoleucine transport via ABC system | ATP [cytosol] + H2O [cytosol] + L-Isoleucine [extracellular space] -> ADP [cytosol] + H+ [cytosol] + L-Isoleucine [cytosol] + Phosphate [cytosol] | several | - | YT_bin_22_GM000395 and YT_bin_22_GM000805 and YT_bin_22_GM000806 and YT_bin_22_GM000807 | -
Inositol transport in via ABC transport | ATP [cytosol] + H2O [cytosol] + Myo-Inositol [extracellular space] -> ADP [cytosol] + H+ [cytosol] + Myo-Inositol [cytosol] + Phosphate [cytosol] | several | - | YT_bin_22_GM001380 | -
Potassium ABC transporter | ATP [cytosol] + H2O [cytosol] + Potassium [extracellular space] -> ADP [cytosol] + H+ [cytosol] + Potassium [cytosol] + Phosphate [cytosol] | several | 3.6.3.10, 3.6.3.12 | YT_bin_22_GM001701 | -
Lactose transport via ABC system (import) | ATP [cytosol] + H2O [cytosol] + Lactose [extracellular space] -> ADP [cytosol] + H+ [cytosol] + Lactose [cytosol] + Phosphate [cytosol] | several | - | (YT_bin_22_GM001451 and YT_bin_22_GM001452 and YT_bin_22_GM001453) or (YT_bin_22_GM001675 and YT_bin_22_GM001864 and YT_bin_22_GM001866) | -
L-leucine transport via ABC system | ATP [cytosol] + H2O [cytosol] + L-Leucine [extracellular space] -> ADP [cytosol] + H+ [cytosol] + L-Leucine [cytosol] + Phosphate [cytosol] | several | - | YT_bin_22_GM000395 and YT_bin_22_GM000805 and YT_bin_22_GM000806 and YT_bin_22_GM000807 | -
L-leucine transport in via sodium symport | L-Leucine [periplasm] + Sodium [periplasm] <-> L-Leucine [cytosol] + Sodium [cytosol] | several | - | - | -
Laminoribiose transport via ABC-transporter | ATP [cytosol] + H2O [cytosol] + Laminaribiose [extracellular space] -> ADP [cytosol] + H+ [cytosol] + Laminaribiose [cytosol] + Phosphate [cytosol] | several | - | YT_bin_22_GM001913 and YT_bin_22_GM001914 and YT_bin_22_GM001915 and YT_bin_22_GM001916 and YT_bin_22_GM001917 | -
MALTHPabc | ATP [cytosol] + H2O [cytosol] + Maltoheptaose [extracellular space] -> ADP [cytosol] + H+ [cytosol] + Maltoheptaose [cytosol] + Phosphate [cytosol] | several | - | - | -
Maltohexaose transport via ABC system | ATP [cytosol] + H2O [cytosol] + Maltohexaose [extracellular space] -> ADP [cytosol] + H+ [cytosol] + Maltohexaose [cytosol] + Phosphate [cytosol] | several | - | YT_bin_22_GM002922 | -
Maltotriose transport via ABC system | ATP [cytosol] + H2O [cytosol] + Maltotriose [extracellular space] -> ADP [cytosol] + H+ [cytosol] + Maltotriose [cytosol] + Phosphate [cytosol] | several | 3.6.3 | YT_bin_22_GM002922 | -
Maltose transport via ABC system | ATP [cytosol] + H2O [cytosol] + Maltose [extracellular space] -> ADP [cytosol] + H+ [cytosol] + Maltose [cytosol] + Phosphate [cytosol] | several | 3.6.3.19 | YT_bin_22_GM002922 or (YT_bin_22_GM003062 and YT_bin_22_GM003063) | -
Mannobiose transport via ABC transporter | ATP [cytosol] + H2O [cytosol] + Mannobiose (beta-1,4) [extracellular space] -> ADP [cytosol] + H+ [cytosol] + Mannobiose (beta-1,4) [cytosol] + Phosphate [cytosol] | several | - | YT_bin_22_GM001913 and YT_bin_22_GM001914 and YT_bin_22_GM001915 and YT_bin_22_GM001916 | -
Mannotriose transport via ABC transporter | ATP [cytosol] + H2O [cytosol] + Mannotriose (beta-1,4) [extracellular space] -> ADP [cytosol] + H+ [cytosol] + Mannotriose (beta-1,4) [cytosol] + Phosphate [cytosol] | several | - | YT_bin_22_GM001913 and YT_bin_22_GM001914 and YT_bin_22_GM001915 and YT_bin_22_GM001916 | -
Mannotetraose transport via ABC transporter | ATP [cytosol] + H2O [cytosol] + Mannotetraose [extracellular space] -> ADP [cytosol] + H+ [cytosol] + Mannotetraose [cytosol] + Phosphate [cytosol] | several | - | YT_bin_22_GM001913 and YT_bin_22_GM001914 and YT_bin_22_GM001915 and YT_bin_22_GM001916 | -
D-methionine transport via ABC system | ATP [cytosol] + H2O [cytosol] + D-Methionine [extracellular space] -> ADP [cytosol] + H+ [cytosol] + D-Methionine [cytosol] + Phosphate [cytosol] | several | - | YT_bin_22_GM000933 or YT_bin_22_GM001066 | -
L methionine S oxide transport via ABC system | ATP [cytosol] + H2O [cytosol] + L Methionine S oxide [extracellular space] -> ADP [cytosol] + H+ [cytosol] + L Methionine S oxide [cytosol] + Phosphate [cytosol] | several | - | YT_bin_22_GM000933 | -
L-methionine transport via ABC system | ATP [cytosol] + H2O [cytosol] + L-Methionine [extracellular space] -> ADP [cytosol] + H+ [cytosol] + L-Methionine [cytosol] + Phosphate [cytosol] | several | - | YT_bin_22_GM000933 | -
Magnesium transport in/out via permease (no H+) | Magnesium [cytosol] <-> Magnesium [extracellular space] | several | - | YT_bin_22_GM001238 or YT_bin_22_GM002209 or YT_bin_22_GM002210 | -
Manganese transport via ABC system | ATP [cytosol] + H2O [cytosol] + Manganese [extracellular space] -> ADP [cytosol] + H+ [cytosol] + Manganese [cytosol] + Phosphate [cytosol] | several | 3.6.3.35 | YT_bin_22_GM001293 or YT_bin_22_GM002742 or YT_bin_22_GM002743 or (YT_bin_22_GM002742 and YT_bin_22_GM002746) | -
Manganese transport in via proton symport | H+ [extracellular space] + Manganese [extracellular space] -> H+ [cytosol] + Manganese [cytosol] | several | - | YT_bin_22_GM001910 | -
Methanesulfonate transport via ABC system | ATP [cytosol] + H2O [cytosol] + Methanesulfonate [extracellular space] -> ADP [cytosol] + H+ [cytosol] + Methanesulfonate [cytosol] + Phosphate [cytosol] | several | - | YT_bin_22_GM003540 and YT_bin_22_GM003542 | -
Phosphate transport via ABC system | ATP [cytosol] + H2O [cytosol] + Phosphate [extracellular space] -> ADP [cytosol] + H+ [cytosol] + 2 Phosphate [cytosol] | several | 3.6.3.27 | YT_bin_22_GM000026 or YT_bin_22_GM001026 or (YT_bin_22_GM001026 and YT_bin_22_GM001027 and YT_bin_22_GM001028 and YT_bin_22_GM001029) | -
Tripeptide Opp3 transport | ATP [cytosol] + H2O [cytosol] + Proline-histidine-glutamine tripeptide [extracellular space] -> ADP [cytosol] + H+ [cytosol] + Phosphate [cytosol] + Proline-histidine-glutamine tripeptide [cytosol] | several | - | YT_bin_22_GM003247 | -
Putrescine transport via ABC system | ATP [cytosol] + H2O [cytosol] + Putrescine [extracellular space] -> ADP [cytosol] + H+ [cytosol] + Phosphate [cytosol] + Putrescine [cytosol] | several | 3.6.3.31 | YT_bin_22_GM000933 or YT_bin_22_GM001463 | -
Riboflavin transport in via proton symport | H+ [extracellular space] + Riboflavin C17H20N4O6 [extracellular space] -> H+ [cytosol] + Riboflavin C17H20N4O6 [cytosol] | several | - | - | -
L-rhamnose transport (ATP-dependent) | ATP [cytosol] + H2O [cytosol] + L-Rhamnose [extracellular space] -> ADP [cytosol] + H+ [cytosol] + Phosphate [cytosol] + L-Rhamnose [cytosol] | several | - | YT_bin_22_GM001727 and YT_bin_22_GM003857 and YT_bin_22_GM003858 and YT_bin_22_GM003859 and YT_bin_22_GM003861 | -
Tripeptide transport | ATP [cytosol] + H2O [cytosol] + Serine-glutamine-glycine tripeptide [extracellular space] -> ADP [cytosol] + H+ [cytosol] + Phosphate [cytosol] + Serine-glutamine-glycine tripeptide [cytosol] | several | - | YT_bin_22_GM003247 | -
Spermidine transport via ABC system | ATP [cytosol] + H2O [cytosol] + Spermidine [extracellular space] -> ADP [cytosol] + H+ [cytosol] + Phosphate [cytosol] + Spermidine [cytosol] | several | 3.6.3.31 | YT_bin_22_GM001463 | -
Sulfate transport via ABC system | ATP [cytosol] + H2O [cytosol] + Sulfate [extracellular space] -> ADP [cytosol] + H+ [cytosol] + Phosphate [cytosol] + Sulfate [cytosol] | several | 3.6.3.25 | YT_bin_22_GM001380 or YT_bin_22_GM001463 or YT_bin_22_GM001902 or YT_bin_22_GM001903 | -
Taurine transport via ABC system | ATP [cytosol] + H2O [cytosol] + Taurine [extracellular space] -> ADP [cytosol] + H+ [cytosol] + Phosphate [cytosol] + Taurine [cytosol] | several | 3.6.3.36 | YT_bin_22_GM003542 or (YT_bin_22_GM003540 and YT_bin_22_GM003542) | -
Thiamine transport via ABC system | ATP [cytosol] + H2O [cytosol] + Thiamin [extracellular space] -> ADP [cytosol] + H+ [cytosol] + Phosphate [cytosol] + Thiamin [cytosol] | several | - | YT_bin_22_GM003468 | -
Thiosulfate transport via ABC system | ATP [cytosol] + H2O [cytosol] + Thiosulfate [extracellular space] -> ADP [cytosol] + H+ [cytosol] + Phosphate [cytosol] + Thiosulfate [cytosol] | several | 3.6.3.25 | YT_bin_22_GM001463 or YT_bin_22_GM001903 | -
Uracil transport in via proton symport | H+ [extracellular space] + Uracil [extracellular space] -> H+ [cytosol] + Uracil [cytosol] | several | - | YT_bin_22_GM000190 | -
L-valine transport via ABC system | ATP [cytosol] + H2O [cytosol] + L-Valine [extracellular space] -> ADP [cytosol] + H+ [cytosol] + Phosphate [cytosol] + L-Valine [cytosol] | several | - | YT_bin_22_GM000395 and YT_bin_22_GM000805 and YT_bin_22_GM000806 and YT_bin_22_GM000807 | -
Xylotriose ABC transport | ATP [cytosol] + H2O [cytosol] + Xylotriose [extracellular space] -> ADP [cytosol] + H+ [cytosol] + Phosphate [cytosol] + Xylotriose [cytosol] | several | - | YT_bin_22_GM001862 and YT_bin_22_GM001863 and YT_bin_22_GM001864 and YT_bin_22_GM001865 and YT_bin_22_GM001866 | -
Oligo-xylan ABC transport | ATP [cytosol] + H2O [cytosol] + Xylan (4 backbone units, 1 glcur side chain) [extracellular space] -> ADP [cytosol] + H+ [cytosol] + Phosphate [cytosol] + Xylan (4 backbone units, 1 glcur side chain) [cytosol] | several | - | (YT_bin_22_GM001432 and YT_bin_22_GM001730 and YT_bin_22_GM003858 and YT_bin_22_GM003859 and YT_bin_22_GM003861) or (YT_bin_22_GM001862 and YT_bin_22_GM001863 and YT_bin_22_GM001864 and YT_bin_22_GM001865 and YT_bin_22_GM001866) | -
Xylobiose ABC transport | ATP [cytosol] + H2O [cytosol] + Xylobiose [extracellular space] -> ADP [cytosol] + H+ [cytosol] + Phosphate [cytosol] + Xylobiose [cytosol] | several | - | YT_bin_22_GM001862 and YT_bin_22_GM001863 and YT_bin_22_GM001864 and YT_bin_22_GM001865 and YT_bin_22_GM001866 | -
D-xylose transport via ABC system | ATP [cytosol] + H2O [cytosol] + D-Xylose [extracellular space] -> ADP [cytosol] + H+ [cytosol] + Phosphate [cytosol] + D-Xylose [cytosol] | several | - | YT_bin_22_GM002697 or (YT_bin_22_GM001432 and YT_bin_22_GM001730 and YT_bin_22_GM003858 and YT_bin_22_GM003859 and YT_bin_22_GM003861) or (YT_bin_22_GM001862 and YT_bin_22_GM001863 and YT_bin_22_GM001864 and YT_bin_22_GM001865 and YT_bin_22_GM001866) | -
D-xylose transport in via proton symport | H+ [extracellular space] + D-Xylose [extracellular space] -> H+ [cytosol] + D-Xylose [cytosol] | several | - | YT_bin_22_GM003062 | -
Acetoin transport via ABC system | R Acetoin [extracellular space] + ATP [cytosol] + H2O [cytosol] -> R Acetoin [cytosol] + ADP [cytosol] + H+ [cytosol] + Phosphate [cytosol] | several | - | YT_bin_22_GM001546 or YT_bin_22_GM001846 | -
Acetoin efflux  via ABC system | R Acetoin [cytosol] + ATP [cytosol] + H2O [cytosol] -> R Acetoin [extracellular space] + ADP [cytosol] + H+ [cytosol] + Phosphate [cytosol] | several | - | YT_bin_22_GM001546 | -
Cobalt (Co+2) transport via diffusion (extracellular to cytoplasm) | Co2+ [cytosol] <-> Co2+ [extracellular space] | several | - | YT_bin_22_GM001238 or YT_bin_22_GM002209 | -
Cobalt transport via ABC system | ATP [cytosol] + Co2+ [extracellular space] + H2O [cytosol] -> ADP [cytosol] + Co2+ [cytosol] + H+ [cytosol] + Phosphate [cytosol] | several | - | YT_bin_22_GM003468 or (YT_bin_22_GM002145 and YT_bin_22_GM002151) | -
Molybdate transport via ABC system | ATP [cytosol] + H2O [cytosol] + Molybdate [extracellular space] -> ADP [cytosol] + H+ [cytosol] + Molybdate [cytosol] + Phosphate [cytosol] | several | 3.6.3.29 | YT_bin_22_GM001902 or YT_bin_22_GM001903 | -
T06232b | ATP [cytosol] + H2O [cytosol] + Molybdate [cytosol] -> ADP [cytosol] + H+ [cytosol] + Molybdate [extracellular space] + Phosphate [cytosol] | several | 3.6.3.29 | YT_bin_22_GM001903 | -
Nickel transport via ABC system | ATP [cytosol] + H2O [cytosol] + Nickel [extracellular space] -> ADP [cytosol] + H+ [cytosol] + Nickel [cytosol] + Phosphate [cytosol] | several | 3.6.3.24 | YT_bin_22_GM001166 | -
Nickel transport in/out via permease(noH+) | Nickel [cytosol] <-> Nickel [extracellular space] | several | - | YT_bin_22_GM001238 | -
D-ribose transport via ABC system | ATP [cytosol] + H2O [cytosol] + D-Ribose [extracellular space] -> ADP [cytosol] + H+ [cytosol] + Phosphate [cytosol] + D-Ribose [cytosol] | several | 3.6.3.17 | YT_bin_22_GM000146 or (YT_bin_22_GM000146 and YT_bin_22_GM001393) or (YT_bin_22_GM001392 and YT_bin_22_GM001394) or (YT_bin_22_GM001393 and YT_bin_22_GM001394) or (YT_bin_22_GM003062 and YT_bin_22_GM003063) | -
D ribose transport out via ABC system | ATP [cytosol] + H2O [cytosol] + D-Ribose [cytosol] -> ADP [cytosol] + H+ [cytosol] + Phosphate [cytosol] + D-Ribose [extracellular space] | several | - | YT_bin_22_GM001393 and YT_bin_22_GM001394 | -
Boundary reactions, extracellular space, both ways: Coenzyme A; Chloride; Dihydroxyacetone.